One subsystem of ecoli_k12_genome (kshitijtandon/fisabio-gapseq-workshop), a genome-scale metabolic model of an organism or community that the file does not name: 5 reactions and 3 genes.

1. alpha,alpha-Trehalose glucohydrolase, EC 3.2.1.28
   H2O + TRHL → 2 D-Glucose  (cytosol)
   Genes: NP_415715.1 or NP_417976.1

2. D-glucose 1-epimerase, EC 5.1.3.3
   D-Glucose ⇌ beta-D-Glucose  (cytosol)
   Genes: NP_415277.1

3. aldose-1-epimerase, EC 5.1.3.3
   beta D-Galactose ⇌ Galactose  (cytosol)
   Genes: NP_415277.1

4. R06103, EC 3.2.1.28
   H2O + TRHL → 2 ALPHA-D-GLUCOSE  (cytosol)
   Genes: NP_415715.1 or NP_417976.1

5. Trehalase, EC 3.2.1.28
   H2O + TRHL → 2 beta-D-Glucose  (cytosol)
   Genes: NP_415715.1 or NP_417976.1

Genes: NP_415715.1, NP_417976.1, NP_415277.1

Subsystem: trehalose degradation VI (periplasmic)